Pathway: Metabolic pathways - Acidovorax sp. DW039 (part 8 of 8)
KEGG pathway aciq01100
Organism: Acidovorax sp. DW039 (Prokaryotes > Bacteria > Betaproteobacteria > Acidovorax)
Genes are placed on KEGG's reference pathway by orthology. The organism may not use every step.

[Further reactions]
- Glutathione disulfide <=> Glutathione. 2 Glutathione + ROOH <=> Glutathione disulfide + H2O + ROH (R12578, EC 1.11.1.27). Catalysed by glutaredoxin/glutathione-dependent peroxiredoxin: ACDW_04820.
- Nitroalkane <=> Nitrite. Ethylnitronate + Oxygen + Reduced FMN <=> Acetaldehyde + Nitrite + FMN + H2O (R00025, EC 1.13.12.16). Catalysed by nitronate monooxygenase: ACDW_03620, ACDW_18400.
- (R)-Malate <=> Pyruvate. (R)-Malate + NAD+ <=> Pyruvate + CO2 + NADH + H+ (R00215, EC 1.1.1.83). Catalysed by tartrate dehydrogenase/decarboxylase / D-malate dehydrogenase: ACDW_15780, ACDW_17790, ACDW_44690.
- 4-Carboxy-4-hydroxy-2-oxoadipate <=> Oxaloacetate. 4-Carboxy-4-hydroxy-2-oxoadipate <=> Oxaloacetate + Pyruvate (R00350, EC 4.1.3.17). Catalysed by 4-hydroxy-4-methyl-2-oxoglutarate aldolase: ACDW_35270, ligK, ACDW_45210.
- 4-Hydroxy-2-oxoglutarate <=> Glyoxylate. 4-Hydroxy-2-oxoglutarate <=> Pyruvate + Glyoxylate (R00470, EC 4.1.3.42). Catalysed by 2-dehydro-3-deoxyphosphogluconate aldolase / (4S)-4-hydroxy-2-oxoglutarate aldolase: eda.
- L-Asparagine <=> L-Aspartate. L-Asparagine + H2O <=> L-Aspartate + Ammonia (R00485, EC 3.5.1.1, 3.5.1.38). Catalysed by L-asparaginase: ACDW_22150; glutamin-(asparagin-)ase: ACDW_07040.
- ITP <=> IMP. ITP + H2O <=> IMP + Diphosphate (R00720, EC 3.6.1.66). Catalysed by XTP/dITP diphosphohydrolase: rdgB.
- ITP <=> IDP. ATP + IDP <=> ADP + ITP (R00722, EC 2.7.4.6). Catalysed by nucleoside-diphosphate kinase: ndk.
- Ethanol <=> Acetaldehyde. Ethanol + NAD+ <=> Acetaldehyde + NADH + H+ (R00754, EC 1.1.1.1). Catalysed by S-(hydroxymethyl)glutathione dehydrogenase / alcohol dehydrogenase: ACDW_18620; alcohol dehydrogenase: yiaY.
- Mannitol <=> D-Fructose. Mannitol + NAD+ <=> D-Fructose + NADH + H+ (R00868, EC 1.1.1.11). Catalysed by D-arabinitol 4-dehydrogenase: ACDW_30730.
- Dolichyl phosphate D-mannose <=> GDP-mannose + Dolichyl phosphate. GDP-mannose + Dolichyl phosphate <=> GDP + Dolichyl phosphate D-mannose (R01009, EC 2.4.1.83). Catalysed by dolichol-phosphate mannosyltransferase: ACDW_36050.
- D-Ribose <=> D-Ribose 5-phosphate. ATP + D-Ribose <=> ADP + D-Ribose 5-phosphate (R01051, EC 2.7.1.15). Catalysed by ribokinase: rbsK (ACDW_06860).
- O-Acetyl-L-homoserine <=> L-Homocysteine. O-Acetyl-L-homoserine + Hydrogen sulfide <=> L-Homocysteine + Acetate (R01287, EC 2.5.1.49). Catalysed by O-acetylhomoserine (thiol)-lyase: ACDW_10210, ACDW_21330, ACDW_30600.
- Acyl-[acyl-carrier protein] <=> trans-2,3-Dehydroacyl-[acyl-carrier protein]. Acyl-[acyl-carrier protein] + NADP+ <=> trans-2,3-Dehydroacyl-[acyl-carrier protein] + NADPH + H+ (R01404, EC 1.3.1.10). Catalysed by enoyl-[acyl-carrier protein] reductase I: fabI.
- 5-Methylcytosine <=> Thymine. 5-Methylcytosine + H2O <=> Thymine + Ammonia (R01411, EC 3.5.4.1). Catalysed by cytosine/creatinine deaminase: ACDW_24520.
- D-Xylose <=> D-Xylonolactone. D-Xylose + NAD+ <=> D-Xylonolactone + NADH + H+ (R01429, EC 1.1.1.175). Catalysed by D-xylose 1-dehydrogenase: ACDW_09830.
- D-Xylonate <=> 2-Dehydro-3-deoxy-D-xylonate. D-Xylonate <=> 2-Dehydro-3-deoxy-D-xylonate + H2O (R02429, EC 4.2.1.82). Catalysed by xylonate dehydratase: ACDW_16710.
- Cob(I)alamin <=> Cobamide coenzyme. ATP + Cob(I)alamin <=> Triphosphate + Cobamide coenzyme (R01492, EC 2.5.1.17). Catalysed by cob(I)alamin adenosyltransferase: ACDW_01590; cob(I)alamin adenosyltransferase: cobO.
- Deoxycytidine <=> dCMP. dCMP + H2O <=> Deoxycytidine + Orthophosphate (R01664, EC 3.1.3.5). Catalysed by 5'-nucleotidase: ACDW_10460, ACDW_30550; 5'/3'-nucleotidase: surE; 5'-nucleotidase / UDP-sugar diphosphatase: ACDW_08800.
- Pyridoxal <=> Pyridoxamine. Pyridoxamine + H2O + Oxygen <=> Pyridoxal + Ammonia + Hydrogen peroxide (R01710, EC 1.4.3.5). Catalysed by pyridoxamine 5'-phosphate oxidase: pdxH.
- Pyridoxal <=> Pyridoxine. Pyridoxine + Oxygen <=> Pyridoxal + Hydrogen peroxide (R01711, EC 1.4.3.5). Catalysed by pyridoxamine 5'-phosphate oxidase: pdxH.
- (R)-S-Lactoylglutathione <=> (R)-Lactate. (R)-S-Lactoylglutathione + H2O <=> Glutathione + (R)-Lactate (R01736, EC 3.1.2.6). Catalysed by hydroxyacylglutathione hydrolase: ACDW_03720, gloB (ACDW_29860).
- 2-Keto-D-gluconic acid <=> D-Gluconic acid. D-Gluconic acid + NADP+ <=> 2-Keto-D-gluconic acid + NADPH + H+ (R01739, EC 1.1.1.215). Catalysed by glyoxylate/hydroxypyruvate/2-ketogluconate reductase: ACDW_26360.
- O-Acetyl-L-homoserine <=> L-Homoserine. Acetyl-CoA + L-Homoserine <=> CoA + O-Acetyl-L-homoserine (R01776, EC 2.3.1.31). Catalysed by homoserine O-acetyltransferase/O-succinyltransferase: ACDW_15580, ACDW_41030.
- O-Acetyl-L-homoserine <=> L-Homocysteine. O-Acetyl-L-homoserine + Thiosulfate + Thioredoxin + H+ <=> L-Homocysteine + Sulfite + Thioredoxin disulfide + Acetate (R02026). Catalysed by O-acetylhomoserine (thiol)-lyase: ACDW_10210, ACDW_21330, ACDW_30600.
- Imidazole-4-acetaldehyde <=> Imidazole-4-acetate. Imidazole-4-acetaldehyde + NAD+ + H2O <=> Imidazole-4-acetate + NADH + H+ (R04065, EC 1.2.1.3). Catalysed by aldehyde dehydrogenase (NAD+): ACDW_25820, ACDW_44620, ACDW_45070.
- Arachidonate <=> Phosphatidylcholine. Phosphatidylcholine + H2O <=> 1-Acyl-sn-glycero-3-phosphocholine + Arachidonate (R01317, EC 3.1.1.4). Catalysed by phospholipase A1/A2: ACDW_37720.
- Nicotinamide-beta-riboside <=> Nicotinamide D-ribonucleotide. Nicotinamide D-ribonucleotide + H2O <=> Nicotinamide-beta-riboside + Orthophosphate (R02323, EC 3.1.3.5). Catalysed by 5'-nucleotidase: ACDW_10460, ACDW_30550; 5'/3'-nucleotidase: surE; 5'-nucleotidase / UDP-sugar diphosphatase: ACDW_08800.
- Nicotinamide D-ribonucleotide <=> NAD+. ATP + Nicotinamide D-ribonucleotide <=> Diphosphate + NAD+ (R00137, EC 2.7.7.1). Catalysed by bifunctional NMN adenylyltransferase/nudix hydrolase: ACDW_09180.
- Nicotinamide D-ribonucleotide <=> Nicotinate D-ribonucleotide. Nicotinamide D-ribonucleotide + H2O <=> Nicotinate D-ribonucleotide + Ammonia (R02322, EC 3.5.1.42). Catalysed by nicotinamide-nucleotide amidase: ACDW_38970.
- Deoxyuridine <=> dUMP. dUMP + H2O <=> Deoxyuridine + Orthophosphate (R02102, EC 3.1.3.5). Catalysed by 5'-nucleotidase: ACDW_10460, ACDW_30550; 5'/3'-nucleotidase: surE; 5'-nucleotidase / UDP-sugar diphosphatase: ACDW_08800.
- (R)-Lactaldehyde <=> Methylglyoxal. (R)-Lactaldehyde + NAD+ <=> Methylglyoxal + NADH + H+ (R02527, EC 1.1.1.79). Catalysed by glyoxylate/hydroxypyruvate reductase: ACDW_36390, ACDW_44600.
- (R)-S-Lactoylglutathione <=> Methylglyoxal. (R)-S-Lactoylglutathione <=> Glutathione + Methylglyoxal (R02530, EC 4.4.1.5). Catalysed by lactoylglutathione lyase: ACDW_23780, gloA (ACDW_23980).
- beta-D-Fructose 6-phosphate <=> alpha-D-Glucose 6-phosphate. alpha-D-Glucose 6-phosphate <=> beta-D-Fructose 6-phosphate (R02740, EC 5.3.1.9). Catalysed by glucose-6-phosphate isomerase: pgi.
- 2-Deoxy-D-ribose 5-phosphate <=> Deoxyribose. 2-Deoxy-D-ribose 5-phosphate + ADP <=> Deoxyribose + ATP (R02750, EC 2.7.1.15). Catalysed by ribokinase: rbsK.
- 3-Oxoacyl-[acyl-carrier protein] <=> (3R)-3-Hydroxyacyl-[acyl-carrier protein]. (3R)-3-Hydroxyacyl-[acyl-carrier protein] + NADP+ <=> 3-Oxoacyl-[acyl-carrier protein] + NADPH + H+ (R02767, EC 1.1.1.100). Catalysed by 3-oxoacyl-[acyl-carrier protein] reductase: ACDW_13840, ACDW_25840, fabG.
- (3R)-3-Hydroxyacyl-[acyl-carrier protein] <=> trans-2,3-Dehydroacyl-[acyl-carrier protein]. (3R)-3-Hydroxyacyl-[acyl-carrier protein] <=> trans-2,3-Dehydroacyl-[acyl-carrier protein] + H2O (R10208, EC 4.2.1.59). Catalysed by 3-hydroxyacyl-[acyl-carrier protein] dehydratase / trans-2-decenoyl-[acyl-carrier protein] isomerase: fabA; 3-hydroxyacyl-[acyl-carrier-protein] dehydratase: fabZ.
- UDP-N-acetylmuramoyl-L-alanine <=> UDP-N-acetylmuramoyl-L-alanyl-D-glutamate. ATP + UDP-N-acetylmuramoyl-L-alanine + D-Glutamate <=> ADP + Orthophosphate + UDP-N-acetylmuramoyl-L-alanyl-D-glutamate (R02783, EC 6.3.2.9). Catalysed by UDP-N-acetylmuramoylalanine--D-glutamate ligase: ACDW_08420.
- UDP-N-acetylmuramoyl-L-alanyl-gamma-D-glutamyl-L-lysine <=> UDPMurNAc(oyl-L-Ala-D-gamma-Glu-L-Lys-D-Ala-D-Ala). ATP + UDP-N-acetylmuramoyl-L-alanyl-gamma-D-glutamyl-L-lysine + D-Alanyl-D-alanine <=> ADP + Orthophosphate + UDPMurNAc(oyl-L-Ala-D-gamma-Glu-L-Lys-D-Ala-D-Ala) (R04573, EC 6.3.2.10). Catalysed by UDP-N-acetylmuramoyl-tripeptide--D-alanyl-D-alanine ligase: murF.
- UDPMurNAc(oyl-L-Ala-D-gamma-Glu-L-Lys-D-Ala-D-Ala) <=> MurAc(oyl-L-Ala-D-gamma-Glu-L-Lys-D-Ala-D-Ala)-diphospho-undecaprenol. UDPMurNAc(oyl-L-Ala-D-gamma-Glu-L-Lys-D-Ala-D-Ala) + di-trans,poly-cis-Undecaprenyl phosphate <=> UMP + MurAc(oyl-L-Ala-D-gamma-Glu-L-Lys-D-Ala-D-Ala)-diphospho-undecaprenol (R05629, EC 2.7.8.13). Catalysed by phospho-N-acetylmuramoyl-pentapeptide-transferase: ACDW_08410.
- MurAc(oyl-L-Ala-D-gamma-Glu-L-Lys-D-Ala-D-Ala)-diphospho-undecaprenol <=> Undecaprenyl-diphospho-N-acetylmuramoyl-(N-acetylglucosamine)-L-alanyl-gamma-D-glutamyl-L-lysyl-D-alanyl-D-alanine. MurAc(oyl-L-Ala-D-gamma-Glu-L-Lys-D-Ala-D-Ala)-diphospho-undecaprenol + UDP-N-acetyl-alpha-D-glucosamine <=> Undecaprenyl-diphospho-N-acetylmuramoyl-(N-acetylglucosamine)-L-alanyl-gamma-D-glutamyl-L-lysyl-D-alanyl-D-alanine + UDP (R05662, EC 2.4.1.227). Catalysed by UDP-N-acetylglucosamine--N-acetylmuramyl-(pentapeptide) pyrophosphoryl-undecaprenol N-acetylglucosamine transferase: murG.
- XTP <=> Xanthosine 5'-phosphate. XTP + H2O <=> Xanthosine 5'-phosphate + Diphosphate (R02720, EC 3.6.1.66). Catalysed by XTP/dITP diphosphohydrolase: rdgB.
- Pantetheine <=> Pantetheine 4'-phosphate. ATP + Pantetheine <=> ADP + Pantetheine 4'-phosphate (R02971, EC 2.7.1.33). Catalysed by type III pantothenate kinase: ACDW_07120.
- 3-Mercaptolactate <=> Mercaptopyruvate. 3-Mercaptolactate + NAD+ <=> Mercaptopyruvate + NADH + H+ (R03104, EC 1.1.1.27). Catalysed by L-lactate dehydrogenase: ACDW_03700.
- UDP-N-acetylmuramoyl-L-alanine <=> UDP-N-acetylmuramate. ATP + UDP-N-acetylmuramate + L-Alanine <=> ADP + Orthophosphate + UDP-N-acetylmuramoyl-L-alanine (R03193, EC 6.3.2.8). Catalysed by UDP-N-acetylmuramate--alanine ligase: ACDW_08450.
- 4-Trimethylammoniobutanal <=> 4-Trimethylammoniobutanoate. 4-Trimethylammoniobutanal + NAD+ + H2O <=> 4-Trimethylammoniobutanoate + NADH + H+ (R03283, EC 1.2.1.3). Catalysed by aldehyde dehydrogenase (NAD+): ACDW_25820, ACDW_44620, ACDW_45070.
- 2-Carboxy-2,5-dihydro-5-oxofuran-2-acetate <=> 2-Oxo-2,3-dihydrofuran-5-acetate. 2-Carboxy-2,5-dihydro-5-oxofuran-2-acetate <=> 2-Oxo-2,3-dihydrofuran-5-acetate + CO2 (R03470, EC 4.1.1.44). Catalysed by 4-carboxymuconolactone decarboxylase: ACDW_20710.
- 2',3'-Cyclic AMP <=> 3'-AMP. 2',3'-Cyclic AMP + H2O <=> 3'-AMP (R03537, EC 3.1.4.16). Catalysed by 2',3'-cyclic-nucleotide 2'-phosphodiesterase / 3'-nucleotidase: ACDW_13360.
- 3'-AMP <=> Adenosine. 3'-AMP + H2O <=> Adenosine + Orthophosphate (R01562, EC 3.1.3.6). Catalysed by 2',3'-cyclic-nucleotide 2'-phosphodiesterase / 3'-nucleotidase: ACDW_13360; 5'/3'-nucleotidase: surE.
- 2',3'-Cyclic UMP <=> 3'-UMP. 2',3'-Cyclic UMP + H2O <=> 3'-UMP (R03538, EC 3.1.4.16). Catalysed by 2',3'-cyclic-nucleotide 2'-phosphodiesterase / 3'-nucleotidase: ACDW_13360.
- 3'-UMP <=> Uridine. 3'-UMP + H2O <=> Uridine + Orthophosphate (R01877, EC 3.1.3.6). Catalysed by 2',3'-cyclic-nucleotide 2'-phosphodiesterase / 3'-nucleotidase: ACDW_13360; 5'/3'-nucleotidase: surE.
- Carbamate <=> Carbamoyl phosphate. ATP + Carbamate <=> ADP + Carbamoyl phosphate (R01395, EC 6.3.5.5). Catalysed by carbamoyl-phosphate synthase large subunit: carB; carbamoyl-phosphate synthase small subunit: carA.
- L-Selenocysteine <=> L-Alanine + Hydrogen selenide. L-Selenocysteine + Reduced acceptor <=> Hydrogen selenide + L-Alanine + Acceptor (R03599, EC 4.4.1.16). Catalysed by cysteine desulfurase / selenocysteine lyase: ACDW_10300.
- Linoleate <=> Phosphatidylcholine. Phosphatidylcholine + H2O <=> 1-Acyl-sn-glycero-3-phosphocholine + Linoleate (R07064, EC 3.1.1.4). Catalysed by phospholipase A1/A2: ACDW_37720.
- Glutaminyl-tRNA <=> L-Glutamine. ATP + L-Glutamine + tRNA(Gln) <=> AMP + Diphosphate + Glutaminyl-tRNA (R03652, EC 6.1.1.18). Catalysed by glutaminyl-tRNA synthetase: ACDW_19250.
- Phylloquinone <=> Phylloquinol. Phylloquinone + NADH + H+ <=> Phylloquinol + NAD+ (R03816, EC 1.6.5.2). Catalysed by NAD(P)H dehydrogenase (quinone): ACDW_21470.
- Glutaminyl-tRNA <=> L-Glutamyl-tRNA(Gln). Glutaminyl-tRNA + L-Glutamate + Orthophosphate + ADP <=> L-Glutamyl-tRNA(Gln) + L-Glutamine + ATP + H2O (R03905, EC 6.3.5.7). Catalysed by aspartyl-tRNA(Asn)/glutamyl-tRNA(Gln) amidotransferase subunit A: gatA (ACDW_04210), ACDW_13050, ACDW_30450; aspartyl-tRNA(Asn)/glutamyl-tRNA(Gln) amidotransferase subunit B: gatB (ACDW_04200); aspartyl-tRNA(Asn)/glutamyl-tRNA(Gln) amidotransferase subunit C: gatC (ACDW_04220).
- 2',3'-Cyclic CMP <=> 3'-CMP. 2',3'-Cyclic CMP + H2O <=> 3'-CMP (R03929, EC 3.1.4.16). Catalysed by 2',3'-cyclic-nucleotide 2'-phosphodiesterase / 3'-nucleotidase: ACDW_13360.
- 3'-CMP <=> Cytidine. 3'-CMP + H2O <=> Cytidine + Orthophosphate (R02370, EC 3.1.3.6). Catalysed by 2',3'-cyclic-nucleotide 2'-phosphodiesterase / 3'-nucleotidase: ACDW_13360; 5'/3'-nucleotidase: surE.
- 3-Hydroxyisovaleryl-CoA <=> 3-Methylcrotonyl-CoA. 3-Hydroxyisovaleryl-CoA <=> 3-Methylcrotonyl-CoA + H2O (R04137, EC 4.2.1.17). Catalysed by enoyl-CoA hydratase: ACDW_12720, ACDW_43790.
- (2S,3S)-3-Hydroxy-2-methylbutanoyl-CoA <=> 2-Methylbut-2-enoyl-CoA. (2S,3S)-3-Hydroxy-2-methylbutanoyl-CoA <=> 2-Methylbut-2-enoyl-CoA + H2O (R04204, EC 4.2.1.17). Catalysed by enoyl-CoA hydratase: ACDW_12720, ACDW_43790.
- 2-Methylbut-2-enoyl-CoA <=> (S)-2-Methylbutanoyl-CoA. (S)-2-Methylbutanoyl-CoA + Acceptor <=> 2-Methylbut-2-enoyl-CoA + Reduced acceptor (R03172, EC 1.3.8.1, 1.3.8.7). Catalysed by butyryl-CoA dehydrogenase: ACDW_36550; acyl-CoA dehydrogenase: ACDW_02450, ACDW_24990.
- 2-Hydroxy-2-hydropyrone-4,6-dicarboxylate <=> 2-Pyrone-4,6-dicarboxylate. 2-Hydroxy-2-hydropyrone-4,6-dicarboxylate + NAD+ <=> 2-Pyrone-4,6-dicarboxylate + NADH + H+ (R04278, EC 1.1.1.312). Catalysed by 2-hydroxy-4-carboxymuconate semialdehyde hemiacetal dehydrogenase: ACDW_40040.
- 2-Pyrone-4,6-dicarboxylate <=> (1E)-4-Oxobut-1-ene-1,2,4-tricarboxylate. 2-Pyrone-4,6-dicarboxylate + H2O <=> (1E)-4-Oxobut-1-ene-1,2,4-tricarboxylate (R04277, EC 3.1.1.57). Catalysed by 2-pyrone-4,6-dicarboxylate lactonase: ACDW_40070.
- 2-Hydroxy-2-hydropyrone-4,6-dicarboxylate <=> 2-Pyrone-4,6-dicarboxylate. 2-Hydroxy-2-hydropyrone-4,6-dicarboxylate + NADP+ <=> 2-Pyrone-4,6-dicarboxylate + NADPH + H+ (R04279, EC 1.1.1.312). Catalysed by 2-hydroxy-4-carboxymuconate semialdehyde hemiacetal dehydrogenase: ACDW_40040.
- 4-Carboxy-4-hydroxy-2-oxoadipate <=> (1E)-4-Oxobut-1-ene-1,2,4-tricarboxylate. 4-Carboxy-4-hydroxy-2-oxoadipate <=> (1E)-4-Oxobut-1-ene-1,2,4-tricarboxylate + H2O (R04478, EC 4.2.1.83). Catalysed by 4-oxalmesaconate hydratase: ACDW_40130, ACDW_44280.
- Phenylpropanoate <=> cis-3-(Carboxy-ethyl)-3,5-cyclo-hexadiene-1,2-diol. Phenylpropanoate + Oxygen + NADH + H+ <=> cis-3-(Carboxy-ethyl)-3,5-cyclo-hexadiene-1,2-diol + NAD+ (R06782, EC 1.14.12.19). Catalysed by 3-phenylpropionate/trans-cinnamate dioxygenase ferredoxin reductase component: ACDW_45560.
- 5-Hydroxyindoleacetaldehyde <=> 5-Hydroxyindoleacetate. 5-Hydroxyindoleacetaldehyde + NAD+ + H2O <=> 5-Hydroxyindoleacetate + H+ + NADH (R04903, EC 1.2.1.3). Catalysed by aldehyde dehydrogenase (NAD+): ACDW_25820, ACDW_44620, ACDW_45070.
- L-Selenocystathionine <=> Selenohomocysteine. L-Selenocystathionine + H2O <=> Selenohomocysteine + Ammonia + Pyruvate (R04941, EC 4.4.1.13). Catalysed by cysteine-S-conjugate beta-lyase: ACDW_03330, ACDW_21540.
- Selenohomocysteine <=> L-Selenomethionine. Selenohomocysteine + 5-Methyltetrahydropteroyltri-L-glutamate <=> L-Selenomethionine + Tetrahydropteroyltri-L-glutamate (R09365, EC 2.1.1.13, 2.1.1.14). Catalysed by 5-methyltetrahydrofolate--homocysteine methyltransferase: ACDW_02540, metH; 5-methyltetrahydropteroyltriglutamate--homocysteine methyltransferase: ACDW_03610.
- L-Selenomethionine <=> Selenomethionyl-tRNA(Met). ATP + L-Selenomethionine + tRNA(Met) <=> AMP + Diphosphate + Selenomethionyl-tRNA(Met) (R04773, EC 6.1.1.10). Catalysed by methionyl-tRNA synthetase: metG (ACDW_14820).
- 2',3'-Cyclic GMP <=> Guanosine 3'-phosphate. 2',3'-Cyclic GMP + H2O <=> Guanosine 3'-phosphate (R05135, EC 3.1.4.16). Catalysed by 2',3'-cyclic-nucleotide 2'-phosphodiesterase / 3'-nucleotidase: ACDW_13360.
- Guanosine 3'-phosphate <=> Guanosine. Guanosine 3'-phosphate + H2O <=> Guanosine + Orthophosphate (R02148, EC 3.1.3.6). Catalysed by 2',3'-cyclic-nucleotide 2'-phosphodiesterase / 3'-nucleotidase: ACDW_13360; 5'/3'-nucleotidase: surE.
- trans-3-Chloroacrylic acid <=> trans-3-Chloroallyl aldehyde. trans-3-Chloroallyl aldehyde + H2O <=> trans-3-Chloroacrylic acid + 2 H+ (R05237, EC 1.2.1.3). Catalysed by aldehyde dehydrogenase (NAD+): ACDW_25820, ACDW_44620, ACDW_45070.
- trans-3-Chloroallyl aldehyde <=> trans-3-Chloro-2-propene-1-ol. trans-3-Chloro-2-propene-1-ol + NAD+ <=> trans-3-Chloroallyl aldehyde + NADH + H+ (R05233, EC 1.1.1.1). Catalysed by S-(hydroxymethyl)glutathione dehydrogenase / alcohol dehydrogenase: ACDW_18620; alcohol dehydrogenase: yiaY.
- cis-3-Chloroacrylic acid <=> cis-3-Chloroallyl aldehyde. cis-3-Chloroallyl aldehyde + H2O <=> cis-3-Chloroacrylic acid + 2 H+ (R05238, EC 1.2.1.3). Catalysed by aldehyde dehydrogenase (NAD+): ACDW_25820, ACDW_44620, ACDW_45070.
- cis-3-Chloroallyl aldehyde <=> cis-3-Chloro-2-propene-1-ol. cis-3-Chloro-2-propene-1-ol + NAD+ <=> cis-3-Chloroallyl aldehyde + NADH + H+ (R05234, EC 1.1.1.1). Catalysed by S-(hydroxymethyl)glutathione dehydrogenase / alcohol dehydrogenase: ACDW_18620; alcohol dehydrogenase: yiaY.
- Chloroacetic acid <=> Chloroacetaldehyde. Chloroacetaldehyde + NAD+ + H2O <=> Chloroacetic acid + NADH + H+ (R05286, EC 1.2.1.3). Catalysed by aldehyde dehydrogenase (NAD+): ACDW_25820, ACDW_44620, ACDW_45070.
- Chloroacetic acid <=> Glycolate. Chloroacetic acid + H2O <=> Glycolate + Hydrochloric acid (R05287, EC 3.8.1.2, 3.8.1.3). Catalysed by 2-haloacid dehalogenase: ACDW_15510, ACDW_44630; haloacetate dehalogenase: ACDW_29230.
- Fluorene <=> Fluoren-9-ol. Fluorene + Oxygen + NADH + H+ <=> Fluoren-9-ol + NAD+ + H2O (R05422, EC 1.14.12.12, 1.14.12.-). Catalysed by naphthalene 1,2-dioxygenase ferredoxin component: ACDW_45550; naphthalene 1,2-dioxygenase ferredoxin reductase component: ACDW_45610.
- cis-2-Chloro-4-carboxymethylenebut-2-en-1,4-olide <=> 2-Chloromaleylacetate. cis-2-Chloro-4-carboxymethylenebut-2-en-1,4-olide + H2O <=> 2-Chloromaleylacetate (R05511, EC 3.1.1.45). Catalysed by carboxymethylenebutenolidase: ACDW_04560, ACDW_12700, ACDW_44930.
- D-Arabitol <=> D-Xylulose. D-Arabitol + NAD+ <=> D-Xylulose + NADH + H+ (R05604, EC 1.1.1.11). Catalysed by D-arabinitol 4-dehydrogenase: ACDW_30730.
- D-Galactarate <=> 5-Dehydro-4-deoxy-D-glucarate. D-Galactarate <=> 5-Dehydro-4-deoxy-D-glucarate + H2O (R05608, EC 4.2.1.42). Catalysed by galactarate dehydratase: garD (ACDW_09860).
- Cobalt-precorrin 3 <=> Cobalt-precorrin 4. Cobalt-precorrin 3 + S-Adenosyl-L-methionine <=> Cobalt-precorrin 4 + S-Adenosyl-L-homocysteine (R05809, EC 2.1.1.131). Catalysed by precorrin-3B C17-methyltransferase / cobalt-factor III methyltransferase: cobJ.
- L-Allothreonine <=> Glycine. L-Allothreonine <=> Glycine + Acetaldehyde (R06171, EC 4.1.2.48). Catalysed by threonine aldolase: ltaE.
- (R,R)-Tartaric acid <=> 2-Hydroxy-3-oxosuccinate. (R,R)-Tartaric acid + NAD+ <=> 2-Hydroxy-3-oxosuccinate + NADH + H+ (R06180, EC 1.1.1.93). Catalysed by tartrate dehydrogenase/decarboxylase / D-malate dehydrogenase: ACDW_15780, ACDW_17790, ACDW_44690.
- 1-(1-Alkenyl)-sn-glycero-3-phosphoethanolamine <=> O-1-Alk-1-enyl-2-acyl-sn-glycero-3-phosphoethanolamine. O-1-Alk-1-enyl-2-acyl-sn-glycero-3-phosphoethanolamine + H2O <=> 1-(1-Alkenyl)-sn-glycero-3-phosphoethanolamine + Carboxylate (R07379, EC 3.1.1.4). Catalysed by phospholipase A1/A2: ACDW_37720.
- Anthracene <=> Anthracene-cis-1,2-dihydrodiol. Anthracene + Oxygen + NADH + H+ <=> Anthracene-cis-1,2-dihydrodiol + NAD+ (R07704, EC 1.14.12.12). Catalysed by naphthalene 1,2-dioxygenase ferredoxin component: ACDW_45550; naphthalene 1,2-dioxygenase ferredoxin reductase component: ACDW_45610.
- 2-Fluorobenzoate <=> 2-Fluorocyclohexadiene-cis,cis-1,2-diol-1-carboxylate. 2-Fluorobenzoate + NADH + H+ + Oxygen <=> 2-Fluorocyclohexadiene-cis,cis-1,2-diol-1-carboxylate + NAD+ (R08100, EC 1.14.12.10). Catalysed by benzoate/toluate 1,2-dioxygenase subunit alpha: ACDW_43930; benzoate/toluate 1,2-dioxygenase subunit beta: benB; benzoate/toluate 1,2-dioxygenase reductase component: ACDW_43950.
- 3-Fluorobenzoate <=> 5-Fluorocyclohexadiene-cis,cis-1,2-diol-1-carboxylate. 3-Fluorobenzoate + NADH + H+ + Oxygen <=> 5-Fluorocyclohexadiene-cis,cis-1,2-diol-1-carboxylate + NAD+ (R08109, EC 1.14.12.10). Catalysed by benzoate/toluate 1,2-dioxygenase subunit alpha: ACDW_43930; benzoate/toluate 1,2-dioxygenase subunit beta: benB; benzoate/toluate 1,2-dioxygenase reductase component: ACDW_43950.
- 5-Fluorocyclohexadiene-cis,cis-1,2-diol-1-carboxylate <=> 4-Fluorocatechol. 5-Fluorocyclohexadiene-cis,cis-1,2-diol-1-carboxylate + NAD+ <=> 4-Fluorocatechol + NADH + CO2 + H+ (R08112, EC 1.3.1.25). Catalysed by dihydroxycyclohexadiene carboxylate dehydrogenase: ACDW_43960.
- 4-Fluorocatechol <=> 3-Fluoro-cis,cis-muconate. 4-Fluorocatechol + Oxygen <=> 3-Fluoro-cis,cis-muconate (R08115, EC 1.13.11.1). Catalysed by catechol 1,2-dioxygenase: catA.
- 3-Fluoro-cis,cis-muconate <=> 4-Fluoromuconolactone (R08116, EC 5.5.1.1). Catalysed by muconate cycloisomerase: ACDW_43910.
- 4-Fluoromuconolactone <=> 2-Maleylacetate. 4-Fluoromuconolactone + H2O <=> 2-Maleylacetate + Hydrofluoric acid (R08121, EC 3.1.1.45). Catalysed by carboxymethylenebutenolidase: ACDW_04560, ACDW_12700, ACDW_44930.
- 4-Fluorobenzoate <=> 4-Fluorocyclohexadiene-cis,cis-1,2-diol-1-carboxylate. 4-Fluorobenzoate + NADH + H+ + Oxygen <=> 4-Fluorocyclohexadiene-cis,cis-1,2-diol-1-carboxylate + NAD+ (R08110, EC 1.14.12.10). Catalysed by benzoate/toluate 1,2-dioxygenase subunit alpha: ACDW_43930; benzoate/toluate 1,2-dioxygenase subunit beta: benB; benzoate/toluate 1,2-dioxygenase reductase component: ACDW_43950.
- 4-Fluorocyclohexadiene-cis,cis-1,2-diol-1-carboxylate <=> 4-Fluorocatechol. 4-Fluorocyclohexadiene-cis,cis-1,2-diol-1-carboxylate + NAD+ <=> 4-Fluorocatechol + NADH + CO2 + H+ (R08113, EC 1.3.1.25). Catalysed by dihydroxycyclohexadiene carboxylate dehydrogenase: ACDW_43960.
- (S)-2-Aminobutanoate <=> 2-Oxobutanoate. (S)-2-Aminobutanoate + 2-Oxoglutarate <=> 2-Oxobutanoate + L-Glutamate (R10991, EC 2.6.1.42). Catalysed by branched-chain amino acid aminotransferase: ACDW_03450.
- (S)-2-Aminobutanoate <=> gamma-L-Glutamyl-L-2-aminobutyrate. ATP + L-Glutamate + (S)-2-Aminobutanoate <=> ADP + Orthophosphate + gamma-L-Glutamyl-L-2-aminobutyrate (R10993, EC 6.3.2.2). Catalysed by glutamate---cysteine ligase: ACDW_18880, gshA.
- gamma-L-Glutamyl-L-2-aminobutyrate <=> Ophthalmate. ATP + gamma-L-Glutamyl-L-2-aminobutyrate + Glycine <=> ADP + Orthophosphate + Ophthalmate (R10994, EC 6.3.2.3). Catalysed by glutathione synthase: gshB.
- H. pylori KDO2-lipid IVA <=> Stearoyl-KDO2-lipid IVA. Octadecanoyl-[acyl-carrier protein] + H. pylori KDO2-lipid IVA <=> Stearoyl-KDO2-lipid IVA + Acyl-carrier protein (R12193, EC 2.3.1.-). Catalysed by Kdo2-lipid IVA lauroyltransferase/acyltransferase: ACDW_09270, ACDW_09280.
- Acyl-[acyl-carrier protein] <=> Acyl phosphate. Acyl-[acyl-carrier protein] + Orthophosphate <=> Acyl phosphate + Acyl-carrier protein (R12240, EC 2.3.1.274). Catalysed by phosphate acyltransferase: plsX (ACDW_33620).
- Acyl-[acyl-carrier protein] + Malonyl-[acyl-carrier protein] <=> 3-Oxoacyl-[acyl-carrier protein] + CO2 + Acyl-carrier protein (R02768, EC 2.3.1.179, 2.3.1.41). Catalysed by 3-oxoacyl-[acyl-carrier-protein] synthase I: fabB; 3-oxoacyl-[acyl-carrier-protein] synthase II: fabF.

[Other genes on the map]
- ccoN (ACDW_26910): (GenBank) cytochrome-c oxidase, cbb3-type subunit I [K00404; EC 7.1.1.9]
- ccoO (ACDW_26900): (GenBank) cytochrome-c oxidase, cbb3-type subunit II [K00405]
- ccoP (ACDW_26880): (GenBank) cytochrome-c oxidase, cbb3-type subunit III [K00406]
- ACDW_26890: cbb3-type cytochrome c oxidase subunit 3 [K00407]
- petA (ACDW_34900): (GenBank) ubiquinol-cytochrome c reductase iron-sulfur subunit [K00411; EC 7.1.1.8]
- ACDW_34890: cytochrome bc complex cytochrome b subunit [K00412]
- ACDW_34880: cytochrome c1 [K00413]
- ACDW_14210: fatty acid desaturase [K00507; EC 1.14.19.1]
- ACDW_35430: nuclear transport factor 2 family protein [K01822; EC 5.3.3.1]
- atpB (ACDW_04990): (GenBank) F0F1 ATP synthase subunit A [K02108]
- ACDW_05010: F0F1 ATP synthase subunit B [K02109]
- atpE (ACDW_05000): (GenBank) F0F1 ATP synthase subunit C [K02110]
- ACDW_05030: F0F1 ATP synthase subunit alpha [K02111; EC 7.1.2.2, 7.2.2.1]
- atpD (ACDW_05050): (GenBank) F0F1 ATP synthase subunit beta [K02112; EC 7.1.2.2, 7.2.2.1]
- ACDW_05020: F0F1 ATP synthase subunit delta [K02113]
- ACDW_05060: F0F1 ATP synthase subunit epsilon [K02114]
- atpG (ACDW_05040): (GenBank) F0F1 ATP synthase subunit gamma [K02115]
- ACDW_11680: cytochrome c oxidase assembly protein [K02258]
- ctaD (ACDW_11660): (GenBank) cytochrome c oxidase subunit I [K02274; EC 7.1.1.9]
- coxB (ACDW_11650): (GenBank) cytochrome c oxidase subunit II [K02275; EC 7.1.1.9]
- ACDW_11700: cytochrome c oxidase subunit 3 [K02276; EC 7.1.1.9]
- cyoC (ACDW_06440): (GenBank) cytochrome o ubiquinol oxidase subunit III [K02299]
- cyoD (ACDW_06430): (GenBank) cytochrome o ubiquinol oxidase subunit IV [K02300]
- ACDW_36100: RbsD or FucU transport [K02431; EC 5.1.3.29]
- ACDW_18850: 2Fe-2S iron-sulfur cluster binding domain-containing protein [K02639]
- ACDW_03500: O-antigen ligase family protein [K02847; EC 2.4.99.26]
- ACDW_08380: penicillin-binding protein 2 [K03587; EC 3.4.16.4]
- mtgA (ACDW_10610): (GenBank) monofunctional biosynthetic peptidoglycan transglycosylase [K03814; EC 2.4.99.28]
- ACDW_40190: aromatic ring-hydroxylating dioxygenase subunit alpha [K03862; EC 1.14.13.82]
- ACDW_40200: PDR/VanB family oxidoreductase [K03863]
- ACDW_08870: NAD(P)/FAD-dependent oxidoreductase [K03885; EC 1.6.5.9]
- ACDW_20720: FAD-dependent oxidoreductase [K03885; EC 1.6.5.9]
- ACDW_09350: penicillin-binding protein 1A [K05366; EC 2.4.99.28, 3.4.16.4]
- ACDW_25390: transglycosylase domain-containing protein [K05366; EC 2.4.99.28, 3.4.16.4]
- pbpC (ACDW_34060): (GenBank) penicillin-binding protein 1C [K05367; EC 2.4.99.28]
- mrdA (ACDW_04260): (GenBank) penicillin-binding protein 2 [K05515; EC 3.4.16.4]
- ACDW_04660: D-alanyl-D-alanine carboxypeptidase [K07258; EC 3.4.16.4]
- dacB (ACDW_39750): (GenBank) D-alanyl-D-alanine carboxypeptidase/D-alanyl-D-alanine-endopeptidase [K07259; EC 3.4.16.4, 3.4.21.-]
- ACDW_27130: c-type cytochrome [K08738]
- ACDW_34450: c-type cytochrome [K08738]
- ACDW_41100: SCP2 sterol-binding domain-containing protein [K24843]

[Modules complete in this genome]
- Valine/isoleucine biosynthesis, pyruvate => valine / 2-oxobutanoate => isoleucine (M00019)
- Serine biosynthesis, glycerate-3P => serine (M00020)
- Cysteine biosynthesis, serine => cysteine (M00021)
- Shikimate pathway, phosphoenolpyruvate + erythrose-4P => chorismate (M00022)
- Tryptophan biosynthesis, chorismate => tryptophan (M00023)
- Phenylalanine biosynthesis, chorismate => phenylpyruvate => phenylalanine (M00024)
- Tyrosine biosynthesis, chorismate => HPP => tyrosine (M00025)
- Riboflavin biosynthesis, plants and bacteria, GTP => riboflavin/FMN/FAD (M00125)
- Tetrahydrofolate biosynthesis, GTP => THF (M00126)
- Histidine biosynthesis, PRPP => histidine (M00026)
- Ornithine biosynthesis, glutamate => ornithine (M00028)
- Pyrimidine degradation, uracil => beta-alanine, thymine => 3-aminoisobutanoate (M00046)
- De novo purine biosynthesis, PRPP + glutamine => IMP (M00048)
- Adenine ribonucleotide biosynthesis, IMP => ADP,ATP (M00049)
- Guanine ribonucleotide biosynthesis, IMP => GDP,GTP (M00050)
- Pyrimidine ribonucleotide biosynthesis, UMP => UDP/UTP,CDP/CTP (M00052)
- Cytochrome c oxidase, cbb3-type (M00156)
- Deoxyribonucleotide biosynthesis, ADP/GDP/CDP/UDP => dATP/dGTP/dCTP/dUTP (M00053)
- beta-Oxidation, acyl-CoA synthesis (M00086)
- CMP-KDO biosynthesis, ribulose-5P => CMP-KDO (M00063)
- Histidine degradation, histidine => N-formiminoglutamate => glutamate (M00045)
- NADH:quinone oxidoreductase, prokaryotes (M00144)
- Succinate dehydrogenase, prokaryotes (M00149)
- Citrate cycle, first carbon oxidation, oxaloacetate => 2-oxoglutarate (M00010)
- Citrate cycle, second carbon oxidation, 2-oxoglutarate => oxaloacetate (M00011)
- Glyoxylate cycle (M00012)
- Glycolysis, core module involving three-carbon compounds (M00002)
- Gluconeogenesis, oxaloacetate => fructose-6P (M00003)
- PRPP biosynthesis, ribose-5P => PRPP (M00005)
- Glycolysis (Embden-Meyerhof pathway), glucose => pyruvate (M00001)
- Glutathione biosynthesis, glutamate => glutathione (M00118)
- Pentose phosphate pathway, non-oxidative phase, fructose-6P => ribose-5P (M00007)
- Entner-Doudoroff pathway, glucose-6P => glyceraldehyde-3P + pyruvate (M00008)
- Citrate cycle (TCA cycle, Krebs cycle) (M00009)
- Proline biosynthesis, glutamate => proline (M00015)
- Lysine biosynthesis, succinyl-DAP pathway, aspartate => lysine (M00016)
- Threonine biosynthesis, aspartate => homoserine => threonine (M00018)
- Coenzyme A biosynthesis, pantothenate => CoA (M00120)
- Heme biosynthesis, plants and bacteria, glutamate => heme (M00121)
- Cobalamin biosynthesis, cobyrinate a,c-diamide => cobalamin (M00122)
- Biotin biosynthesis, pimeloyl-ACP/CoA => biotin (M00123)
- Assimilatory sulfate reduction, sulfate => H2S (M00176)
- Denitrification, nitrate => nitrogen (M00529)
- Cytochrome bc1 complex respiratory unit (M00151)
- Cytochrome c oxidase, prokaryotes (M00155)
- Galactonate degradation, De Ley-Doudoroff pathway, galactonate => glycerate-3P (M00552)
- Glycine cleavage system (M00621)
- Cytochrome o ubiquinol oxidase (M00417)
- Assimilatory nitrate reduction, nitrate => ammonia (M00531)
- Benzoate degradation, benzoate => catechol / methylbenzoate => methylcatechol (M00551)
- Trehalose biosynthesis, D-glucose-1P => trehalose (M00565)
- Catechol ortho-cleavage, catechol => 3-oxoadipate (M00568)
- Isoleucine biosynthesis, threonine => 2-oxobutanoate => isoleucine (M00570)
- F-type ATPase, prokaryotes and chloroplasts (M00157)
- Leucine biosynthesis, 2-oxoisovalerate => 2-oxoisocaproate (M00432)
- Fatty acid biosynthesis, initiation (M00082)
- Fatty acid biosynthesis, elongation (M00083)
- CAM (Crassulacean acid metabolism), dark (M00168)
- Pyruvate oxidation, pyruvate => acetyl-CoA (M00307)
- beta-Oxidation (M00087)
- Phosphatidylethanolamine (PE) biosynthesis, PA => PS => PE (M00093)
- Salicylate degradation, salicylate => gentisate (M00638)
- Arginine biosynthesis, ornithine => arginine (M00844)
- dTDP-L-Rha biosynthesis, Glc-1P => dTDP-L-Rha (M00793)
- Glycogen biosynthesis, glucose-1P => glycogen/starch (M00854)
- Lipoic acid biosynthesis, plants and bacteria, octanoyl-ACP => dihydrolipoyl-E2/H (M00881)
- Molybdenum cofactor biosynthesis, GTP => molybdenum cofactor (M00880)
- Pyrimidine deoxyribonucleotide biosynthesis, UDP => dTTP (M00938)
- Proline degradation, proline => glutamate (M00970)
- Guanine ribonucleotide degradation, GMP => Urate (M00959)
- UDP-GlcNAc biosynthesis, prokaryotes, Fru-6P => UDP-GlcNAc (M00909)
- Adenine ribonucleotide degradation, AMP => Urate (M00958)
- UDP-MurNAc biosynthesis, Fru-6P => UDP-MurNAc (M00995)
- PreQ1 biosynthesis, GTP => 7-Aminomethyl-7-deazaguanine (M00988)
- UDP-MurNAc biosynthesis, anhMurNAc => UDP-MurNAc (M00996)
- Methylcitrate cycle (M00982)
